Vitamin B6 metabolism in Oscillibacter sp. CAG:155
Subsystem of 1262910.0 (lanl/friendlyNets), a genome-scale metabolic model of Oscillibacter sp. CAG:155. It holds 8 reactions and 5 genes.
The model file names no subsystems; reactions are grouped by the subsystem or pathway that their identifiers have in BiGG, VMH, KEGG or MetaCyc, so a group may be only a fragment of its pathway.

- 4-(Phosphonooxy)-threonine + NAD <-> 2-Amino-3-oxo-4-phosphonooxybutyrate + NADH + H+ in the cytosol. NAD-dependent threonine 4-phosphate dehydrogenase (EC 1.1.1.262), encoded by CDC73459.1.
- Pyridoxal + ATP -> ADP + Pyridoxal phosphate + H+ in the cytosol. ATP:pyridoxal 5'-phosphotransferase (EC 2.7.1.35), encoded by CDC71740.1.
- H2O + 4-(Phosphonooxy)-threonine -> 4-Hydroxy-L-threonine + Phosphate in the cytosol. O-Phospho-4-hydroxy-L-threonine phospho-lyase (adding water) (EC 4.2.3.1), encoded by CDC69026.1.
- Pyridoxol + ATP -> Pyridoxine phosphate + ADP + H+ in the cytosol. ATP:pyridoxine 5'-phosphotransferase (EC 2.7.1.-, 2.7.1.35), encoded by CDC71740.1.
- O2 + Pyridoxine phosphate -> Pyridoxal phosphate + H2O2 in the cytosol. Pyridoxine 5-phosphate:oxygen oxidoreductase (deaminating) (EC 1.4.3.5), encoded by CDC68312.1.
- PM + ATP -> ADP + H+ + Pyridoxamine phosphate in the cytosol. ATP:pyridoxal 5'-phosphotransferase (EC 2.7.1.35), encoded by CDC71740.1.
- O2 + Pyridoxamine phosphate + H2O -> Pyridoxal phosphate + H2O2 + NH3 in the cytosol. Pyridoxamine-5'-phosphate:oxygen oxidoreductase (deaminating) (EC 1.4.3.5), encoded by CDC68312.1.
- 2-Oxoglutarate + 4-(Phosphonooxy)-threonine <-> 2-Oxo-3-hydroxy-4-phosphobutanoate + L-Glutamate in the cytosol. O-Phospho-4-hydroxy-L-threonine:2-oxoglutarate aminotransferase (EC 2.6.1.52), encoded by CDC68394.1.